One subsystem of KBase model GCF_000648515.1, a genome-scale metabolic model of Citrobacter freundii CFNIH1: 18 reactions and 26 genes.
The model file names no subsystems; reactions are grouped by the subsystem or pathway that their identifiers have in BiGG, VMH, KEGG or MetaCyc, so a group may be only a fragment of its pathway.

- 2 H2O + NAD + 1-Pyrroline-5-carboxylate <-> NADH + L-Glutamate + H+ in the cytosol. (S)-1-pyrroline-5-carboxylate:NAD+ oxidoreductase (EC 1.5.1.12), encoded by CFNIH1_RS14850. KEGG R00707.
- L-Glutamine + D-fructose-6-phosphate <-> L-Glutamate + D-Glucosamine phosphate in the cytosol. L-glutamine:D-fructose-6-phosphate isomerase (deaminating) (EC 2.6.1.16), encoded by CFNIH1_RS06600. KEGG R00768.
- H2O + NAD + L-Glutamate <-> NADH + NH3 + 2-Oxoglutarate + H+ in the cytosol. L-Glutamate:NAD+ oxidoreductase (deaminating) (EC 1.4.1.2, 1.4.1.3, 1.4.1.4), encoded by CFNIH1_RS19345. KEGG R00243.
- 2-Oxoglutarate + GABA <-> L-Glutamate + 4-Oxobutanoate in the cytosol. 4-Aminobutanoate:2-oxoglutarate aminotransferase (EC 2.6.1.19), encoded by CFNIH1_RS16785 and CFNIH1_RS00310. KEGG R01648.
- ATP + NH3 + L-Glutamate -> ADP + Phosphate + L-Glutamine + H+ in the cytosol. L-Glutamate:ammonia ligase (ADP-forming) (EC 6.3.1.2), encoded by CFNIH1_RS06815. KEGG R00253.
- H2O + ATP + L-Aspartate + L-Glutamine -> PPi + AMP + L-Glutamate + 2 H+ + L-Asparagine in the cytosol. L-aspartate:L-glutamine amido-ligase (AMP-forming) (EC 6.3.5.4), encoded by CFNIH1_RS13300. KEGG R00578.
- H2O + NADP + L-Glutamate <-> NADPH + NH3 + 2-Oxoglutarate + H+ in the cytosol. L-Glutamate:NADP+ oxidoreductase (deaminating) (EC 1.4.1.3, 1.4.1.4), encoded by CFNIH1_RS15940 and CFNIH1_RS19345. KEGG R00248.
- 2-Oxoglutarate + L-Aspartate <-> L-Glutamate + Oxaloacetate in the cytosol. L-Aspartate:2-oxoglutarate aminotransferase (EC 2.6.1.1), encoded by CFNIH1_RS12250 and CFNIH1_RS11395 and CFNIH1_RS14465. KEGG R00355.
- NADP + 2 L-Glutamate <-> NADPH + 2-Oxoglutarate + L-Glutamine + H+ in the cytosol. L-Glutamate:NADP+ oxidoreductase (transaminating) (EC 1.4.1.13), encoded by CFNIH1_RS03260 and CFNIH1_RS23370. KEGG R00114.
- H2O + L-Glutamine -> NH3 + L-Glutamate in the cytosol. L-Glutamine amidohydrolase (EC 3.5.1.2, 3.5.1.38, 6.3.5.4), encoded by CFNIH1_RS13565 and CFNIH1_RS17465. KEGG R00256.
- H2O + L-Asparagine -> NH3 + L-Aspartate in the cytosol. L-Asparagine amidohydrolase (EC 3.5.1.1, 3.5.1.38), encoded by CFNIH1_RS01730 and CFNIH1_RS05105. KEGG R00485.
- H2O + O2 + L-Aspartate -> NH3 + H2O2 + Oxaloacetate in the cytosol. L-Aspartic acid:oxygen oxidoreductase (deaminating) (EC 1.4.3.16, 1.4.3.2), encoded by CFNIH1_RS23895. KEGG R00357.
- ATP + NH3 + L-Aspartate -> PPi + AMP + 2 H+ + L-Asparagine in the cytosol. L-Aspartate:ammonia ligase (AMP-forming) (EC 6.3.1.1, 6.3.5.4), encoded by CFNIH1_RS06675. KEGG R00483.
- ATP + L-Aspartate + Citrulline <-> PPi + AMP + 2 H+ + L-Argininosuccinate in the cytosol. L-Citrulline:L-aspartate ligase (AMP-forming) (EC 6.3.4.5), encoded by CFNIH1_RS03000. KEGG R01954.
- L-Argininosuccinate <-> L-Arginine + Fumarate in the cytosol. 2-(Nomega-L-arginino)succinate arginine-lyase (fumarate-forming) (EC 4.3.2.1), encoded by CFNIH1_RS07300. KEGG R01086.
- L-Aspartate <-> NH3 + Fumarate in the cytosol. L-Aspartate ammonia-lyase (EC 3.5.1.38, 4.3.1.1), encoded by CFNIH1_RS07620 and CFNIH1_RS08240. KEGG R00490.
- H2O + NADP + 4-Oxobutanoate -> NADPH + Succinate + 2 H+ in the cytosol. Succinate-semialdehyde:NADP+ oxidoreductase (EC 1.2.1.16, 1.2.1.79), encoded by CFNIH1_RS00305. KEGG R00714.
- H2O + NAD + 4-Oxobutanoate -> NADH + Succinate + 2 H+ in the cytosol. Succinate-semialdehyde:NAD+ oxidoreductase (EC 1.2.1.16, 1.2.1.24), encoded by CFNIH1_RS17460 and CFNIH1_RS25530. KEGG R00713.

Subsystem: Alanine, aspartate and glutamate metabolism